De Novo Triacylglycerol Biosynthesis TG(10:0/i-12:0/i-14:0) (SMP0101534, PW102574)

Organism: Mus musculus
Category: Metabolic

Description:
A triglyceride (TG, triacylglycerol, TAG, or triacylglyceride) is an ester derived from glycerol and three fatty acids. Triglycerides are the main constituents of body fat in humans and other animals, as well as vegetable fat. They are also present in the blood to enable the bidirectional transference of adipose fat and blood glucose from the liver, and are a major component of human skin oils (Wikipedia). De novo biosynthesis of triglycerides is also known as the phosphatidic acid pathway, and it is mainly associated with the liver and adipose tissue. All membrane-localized enzymes are coloured dark green in the image. First, dihydroxyacetone phosphate (or glycerone phosphate) from glycolysis is used by the cytosolic enzyme glycerol-3-phosphate dehydrogenase [NAD(+)] to synthesize sn-glycerol 3-phosphate. Second, the mitochondrial outer membrane enzyme glycerol-3-phosphate acyltransferase esterifies an acyl-group to the sn-1 position of sn-glycerol 3-phosphate to form 1-acyl-sn-glycerol 3-phosphate (lysophosphatidic acid or LPA). The next three steps are localized to the endoplasmic reticulum membrane. The enzyme 1-acyl-sn-glycerol-3-phosphate acyltransferase converts LPA into phosphatidic acid (1,2-diacyl-sn-glycerol 3-phosphate) by esterifying an acyl-group to the sn-2 position of the glycerol backbone. Next, magnesium-dependent phosphatidate phosphatase catalyzes the conversion of phosphatidic acid into diacylglycerol. Last, the enzyme diacylglycerol O-acyltransferase synthesizes triacylglycerol from diacylglycerol and a fatty acyl-CoA.

Proteins:
Diacylglycerol O-acyltransferase 1 (Dgat1, Q9Z2A7); Glycerol-3-phosphate acyltransferase 1, mitochondrial (Gpam, Q61586); Phosphatidate phosphatase LPIN1 (Lpin1, Q91ZP3); 1-acyl-sn-glycerol-3-phosphate acyltransferase beta (Agpat2, Q8K3K7); Glycerol-3-phosphate dehydrogenase [NAD(+)], cytoplasmic (Gpd1, P13707)

Metabolites:
Coenzyme A; DG(10:0/i-12:0/0:0); Decanoyl-CoA; Dihydroxyacetone phosphate; Glycerol 3-phosphate; Hydrogen Ion; Isododecanoyl-CoA; Isotetradecanoyl-CoA; LPA(10:0/0:0); NAD; NADH; PA(10:0/i-12:0); Phosphate; TG(10:0/i-12:0/i-14:0); Water

Steps:
1. NADH + Dihydroxyacetone phosphate + Hydrogen Ion => NAD + Glycerol 3-phosphate; catalyst: Glycerol-3-phosphate dehydrogenase [NAD(+)], cytoplasmic (Gpd1)
2. Decanoyl-CoA + Glycerol 3-phosphate => Coenzyme A + LPA(10:0/0:0); catalyst: Glycerol-3-phosphate acyltransferase 1, mitochondrial (Gpam)
3. Transport: LPA(10:0/0:0) [Mitochondrial Outer Membrane] => LPA(10:0/0:0) [Endoplasmic Reticulum Membrane]
4. Isododecanoyl-CoA + LPA(10:0/0:0) => Coenzyme A + PA(10:0/i-12:0); catalyst: 1-acyl-sn-glycerol-3-phosphate acyltransferase beta (Agpat2)
5. Water + PA(10:0/i-12:0) => DG(10:0/i-12:0/0:0) + Phosphate; catalyst: Phosphatidate phosphatase LPIN1 (Lpin1)
6. DG(10:0/i-12:0/0:0) + Isotetradecanoyl-CoA => Coenzyme A + TG(10:0/i-12:0/i-14:0); catalyst: Diacylglycerol O-acyltransferase 1 (Dgat1)

Linked pathways:
Glycolysis via Dihydroxyacetone phosphate